Degradation of flavonoids - Azospirillum sp. B510
KEGG pathway azl00946
Organism: Azospirillum sp. B510 (Prokaryotes > Bacteria > Alphaproteobacteria > Azospirillum)
Genes are placed on KEGG's reference pathway by orthology. The organism may not use every step.
Only part of this genome's gene assignments is listed here.
Class: Metabolism > Biosynthesis of other secondary metabolites

Reactions
- Naringenin <=> 5,7,8-Trihydroxy-2-(4-hydroxyphenyl)-2,3-dihydro-4H-chromen-4-one (R13074). Catalysed by naringenin degradation protein FdeE: AZL_c03770.
- 5-(4-Hydroxyphenyl)-3-oxovalero-delta-lactone => 5-Hydroxy-5-(4-hydroxyphenyl)-3-oxopentanoate. 5-(4-Hydroxyphenyl)-3-oxovalero-delta-lactone + H2O <=> 5-Hydroxy-5-(4-hydroxyphenyl)-3-oxopentanoate (R13077). Catalysed by naringenin degradation protein FdeB: AZL_c03800.
- Daidzin => Daidzein. Daidzin + H2O <=> Daidzein + beta-D-Glucose (R13051, EC 3.2.1.21). Catalysed by beta-glucosidase: AZL_c00120, AZL_d02120, AZL_e01410, AZL_e01630.
- Genistin => Genistein. Genistin + H2O <=> Genistein + beta-D-Glucose (R13052, EC 3.2.1.21). Catalysed by beta-glucosidase: AZL_c00120, AZL_d02120, AZL_e01410, AZL_e01630.
- Isoquercitrin => Quercetin. Isoquercitrin + H2O <=> Quercetin + beta-D-Glucose (R13065, EC 3.2.1.21). Catalysed by beta-glucosidase: AZL_c00120, AZL_d02120, AZL_e01410, AZL_e01630.
- Naringenin 7-O-beta-D-glucoside => Naringenin. Naringenin 7-O-beta-D-glucoside + H2O <=> Naringenin + beta-D-Glucose (R13081, EC 3.2.1.21). Catalysed by beta-glucosidase: AZL_c00120, AZL_d02120, AZL_e01410, AZL_e01630.
